Phenylalanine metabolism in Blautia nov ERR2230072
Subsystem of AGORA2 Blautia nov ERR2230072, a genome-scale metabolic model of Blautia nov ERR2230072, version 2.01. It holds 10 reactions and 14 genes.

reaction | equation | compartment | EC | gene rule | PMID
3-deoxy-D-arabino-heptulosonate 7-phosphate synthetase | D-Erythrose 4-phosphate + Water + Phosphoenolpyruvate → 2-Dehydro-3-deoxy-D-arabino-heptonate 7-phosphate + hydrogenphosphate | cytosol | 4.1.2.15 | unknown gene and (ERR2230072.contigs.RAST.CDS.1332 or ERR2230072.contigs.RAST.CDS.317) and unknown gene | -
3-dehydroquinate synthase | 2-Dehydro-3-deoxy-D-arabino-heptonate 7-phosphate → 3-Dehydroquinate + hydrogenphosphate | cytosol | 4.2.3.4 | ERR2230072.contigs.RAST.CDS.3317 | -
3-dehydroquinate dehydratase, irreversible | 3-Dehydroquinate → 3-Dehydroshikimate + Water | cytosol | 4.2.1.10 | ERR2230072.contigs.RAST.CDS.838 | -
shikimate dehydrogenase | 3-Dehydroshikimate + proton + Nicotinamide adenine dinucleotide phosphate - reduced ⇌ Nicotinamide adenine dinucleotide phosphate + Shikimate | cytosol | 1.1.1.25 | ERR2230072.contigs.RAST.CDS.845 or ERR2230072.contigs.RAST.CDS.842 | -
shikimate kinase | ATP + Shikimate → ADP + proton + Shikimate 5-phosphate | cytosol | 2.7.1.71 | ERR2230072.contigs.RAST.CDS.2196 or ERR2230072.contigs.RAST.CDS.2869 or ERR2230072.contigs.RAST.CDS.825 | -
3-phosphoshikimate 1-carboxyvinyltransferase | Phosphoenolpyruvate + Shikimate 5-phosphate ⇌ 5-O-(1-Carboxyvinyl)-3-phosphoshikimate + hydrogenphosphate | cytosol | 2.5.1.19 | ERR2230072.contigs.RAST.CDS.3203 | -
chorismate synthase | 5-O-(1-Carboxyvinyl)-3-phosphoshikimate → chorismate + hydrogenphosphate | cytosol | 4.2.3.5 | ERR2230072.contigs.RAST.CDS.3132 | -
L-arogenate:2-oxoglutarate aminotransferase | L-Arogenate + Oxaloacetate ⇌ L-aspartate + Prephenate | cytosol | 2.6.1.57 | ERR2230072.contigs.RAST.CDS.1096 | -
prephenate dehydratase | proton + Prephenate → Carbon dioxide + Water + keto-phenylpyruvate | cytosol | 4.2.1.51 | ERR2230072.contigs.RAST.CDS.2031 | -
Phenylalanine Transaminase | 2-Oxoglutarate + L-phenylalanine ⇌ L-glutamate + keto-phenylpyruvate | cytosol | 2.6.1.1, 2.6.1.42, 2.6.1.5, 2.6.1.57, 2.6.1.58, 2.6.1.9 | ERR2230072.contigs.RAST.CDS.1096 or (ERR2230072.contigs.RAST.CDS.807 and unknown gene) | -

Genes: ERR2230072.contigs.RAST.CDS.3132, ERR2230072.contigs.RAST.CDS.1332, ERR2230072.contigs.RAST.CDS.317, ERR2230072.contigs.RAST.CDS.3317, ERR2230072.contigs.RAST.CDS.838, ERR2230072.contigs.RAST.CDS.1096, ERR2230072.contigs.RAST.CDS.807, ERR2230072.contigs.RAST.CDS.2031, ERR2230072.contigs.RAST.CDS.3203, ERR2230072.contigs.RAST.CDS.845, ERR2230072.contigs.RAST.CDS.842, ERR2230072.contigs.RAST.CDS.2196, ERR2230072.contigs.RAST.CDS.2869, ERR2230072.contigs.RAST.CDS.825